Skeletal Muscle ['T3(81403)'] (ACabbia/tissueModels-distance): Glycosylphosphatidylinositol (GPI)-anchor biosynthesis
Organism: an organism or community that the file does not name
21 reactions and 18 genes.
The model file names no subsystems; reactions are grouped by the subsystem or pathway that their identifiers have in BiGG, VMH, KEGG or MetaCyc, so a group may be only a fragment of its pathway.

1. GlcN-acylPI mannosyltransferase, endoplasmic reticulum
   dolichyl D-mannosyl phosphate + N-acetyl-D-glucosaminylphosphatidylinositol -> dolichyl phosphate(2-) + 2 proton + mannosyl-glucosaminyl-acylphosphatidylinositiol (H2)  (endoplasmic reticulum)

2. H2 phosphoethanolaminyl transferase, endoplasmic reticulum
   mannosyl-glucosaminyl-acylphosphatidylinositiol (H2) + phosphatidylethanolamine -> diglyceride + phosphoethanolaminyl-mannosyl-glucosylaminyl-acylphosphatidylinositol (H5)  (endoplasmic reticulum)
   Genes: HGNC:8967

3. H5 mannosyltransferase, endoplasmic reticulum
   dolichyl D-mannosyl phosphate + phosphoethanolaminyl-mannosyl-glucosylaminyl-acylphosphatidylinositol (H5) -> dolichyl phosphate(2-) + 2 proton + (mannosyl),(phosphoethanolaminyl)-mannosyl-glucosylaminyl-acylphosphatidylinositol (B)  (endoplasmic reticulum)

4. B mannosyltransferase, endoplasmic reticulum
   dolichyl D-mannosyl phosphate + (mannosyl),(phosphoethanolaminyl)-mannosyl-glucosylaminyl-acylphosphatidylinositol (B) -> dolichyl phosphate(2-) + 2 proton + (dimannosyl),(phosphoethanolaminyl)-mannosyl-glucosylaminyl-acylphosphatidylinositol (H6)  (endoplasmic reticulum)

5. H6 phosphoethanolaminyl transferase, endoplasmic reticulum
   (dimannosyl),(phosphoethanolaminyl)-mannosyl-glucosylaminyl-acylphosphatidylinositol (H6) + phosphatidylethanolamine -> diglyceride + (phosphoethanolaminyl-dimannosyl),(phosphoethanolaminyl)-mannosyl-glucosaminyl-acylphosphatidylinositol (H7)  (endoplasmic reticulum)
   Genes: HGNC:23215 and HGNC:8962

6. H7 phosphoethanolaminyl transferase, endoplasmic reticulum
   (phosphoethanolaminyl-dimannosyl),(phosphoethanolaminyl)-mannosyl-glucosaminyl-acylphosphatidylinositol (H7) + phosphatidylethanolamine -> diglyceride + {[PE-Man-],[PE-]Man},{PE-}Man-GlcN-acylPI  (endoplasmic reticulum)
   Genes: HGNC:25985 and HGNC:8962

7. H8 transamidase, endoplasmic reticulum
   {[PE-Man-],[PE-]Man},{PE-}Man-GlcN-acylPI + acyl-GPI -> {[(Prot-PE-Man),(PE)-Man],[PE]}-Man-GlcN-acylPI + glycophosphatidylinositol (GPI) signal sequence (C-terminal peptide)  (endoplasmic reticulum)
   Genes: HGNC:14937 and HGNC:14938 and HGNC:15791 and HGNC:4446 and HGNC:8965

8. glycophosphatidylinositol (GPI) deacylase, endoplasmic reticulum
   {[(Prot-PE-Man),(PE)-Man],[PE]}-Man-GlcN-acylPI + water -> deacylated-glycophosphatidylinositol (GPI)-anchored protein + proton + palmitate  (endoplasmic reticulum)
   Genes: HGNC:25712

9. H7 transamidase, endoplasmic reticulum
   (phosphoethanolaminyl-dimannosyl),(phosphoethanolaminyl)-mannosyl-glucosaminyl-acylphosphatidylinositol (H7) + acyl-GPI -> (phosphoethanolaminyl-dimannosyl),(phosphoethanolaminyl)-mannosyl-glucosaminyl-acylphosphatidylinositol + glycophosphatidylinositol (GPI) signal sequence (C-terminal peptide)  (endoplasmic reticulum)
   Genes: HGNC:14937 and HGNC:14938 and HGNC:15791 and HGNC:4446 and HGNC:8965

10. glycophosphatidylinositol (GPI) deacylase, endoplasmic reticulum
   (phosphoethanolaminyl-dimannosyl),(phosphoethanolaminyl)-mannosyl-glucosaminyl-acylphosphatidylinositol + water -> deacylated-(phosphoethanolaminyl-dimannosyl),(phosphoethanolaminyl)-mannosyl-glucosaminyl-acylphosphatidylinositol + proton + palmitate  (endoplasmic reticulum)
   Genes: HGNC:25712

11. H2 mannosyltransferase, endoplasmic reticulum
   dolichyl D-mannosyl phosphate + mannosyl-glucosaminyl-acylphosphatidylinositiol (H2) -> dolichyl phosphate(2-) + 2 proton + dimannosyl-glucosaminyl-acylphosphatidylinositol (H3)  (endoplasmic reticulum)

12. H3 phosphoethanolaminyl transferase, endoplasmic reticulum
   dimannosyl-glucosaminyl-acylphosphatidylinositol (H3) + phosphatidylethanolamine -> diglyceride + (mannosyl),(phosphoethanolaminyl)-mannosyl-glucosylaminyl-acylphosphatidylinositol (B)  (endoplasmic reticulum)
   Genes: HGNC:8967

13. H3 mannosyltransferase, endoplasmic reticulum
   dolichyl D-mannosyl phosphate + dimannosyl-glucosaminyl-acylphosphatidylinositol (H3) -> dolichyl phosphate(2-) + 2 proton + trimannosyl-glucosaminyl-acylphosphatidylinositol (H4)  (endoplasmic reticulum)

14. H4 phosphoethanolaminyl transferase, endoplasmic reticulum
   trimannosyl-glucosaminyl-acylphosphatidylinositol (H4) + phosphatidylethanolamine -> diglyceride + phosphoethanolaminyl-trimannosyl-glucosaminyl-acylphosphatidylinositol (H6)  (endoplasmic reticulum)
   Genes: HGNC:23215 and HGNC:8962

15. H6 phosphoethanolaminyl transferase, endoplasmic reticulum
   phosphoethanolaminyl-trimannosyl-glucosaminyl-acylphosphatidylinositol (H6) + phosphatidylethanolamine -> diglyceride + (phosphoethanolaminyl-mannosyl),(phosphoethanolaminyl)-dimannosyl-glucosaminyl-acylphosphatidylinositol (H7)  (endoplasmic reticulum)
   Genes: HGNC:25985 and HGNC:8962

16. H7 phosphoethanolaminyl transferase, endoplasmic reticulum
   (phosphoethanolaminyl-mannosyl),(phosphoethanolaminyl)-dimannosyl-glucosaminyl-acylphosphatidylinositol (H7) + phosphatidylethanolamine -> diglyceride + {[PE-Man-],[PE-]Man},{PE-}Man-GlcN-acylPI  (endoplasmic reticulum)
   Genes: HGNC:8967

17. H6 phosphoethanolaminyl transferase, endoplasmic reticulum
   phosphoethanolaminyl-trimannosyl-glucosaminyl-acylphosphatidylinositol (H6) + phosphatidylethanolamine -> diglyceride + (phosphoethanolaminyl-dimannosyl),(phosphoethanolaminyl)-mannosyl-glucosaminyl-acylphosphatidylinositol (H7)  (endoplasmic reticulum)
   Genes: HGNC:8967

18. H4 phosphoethanolaminyl transferase, endoplasmic reticulum
   trimannosyl-glucosaminyl-acylphosphatidylinositol (H4) + phosphatidylethanolamine -> diglyceride + (dimannosyl),(phosphoethanolaminyl)-mannosyl-glucosylaminyl-acylphosphatidylinositol (H6)  (endoplasmic reticulum)
   Genes: HGNC:8967

19. phosphatidylinositol N-acetylglucosaminyltransferase
   1-phosphatidyl-1D-myo-inositol(1-) + UDP-N-acetyl-alpha-D-glucosamine(2-) -> 6-(N-acetyl-alpha-D-glucosaminyl)-1-phosphatidyl-1D-myo-inositol(1-) + proton + UDP(3-)  (cytoplasm)
   Genes: HGNC:14135 and HGNC:3006 and HGNC:3046 and HGNC:8957 and HGNC:8960 and HGNC:8964

20. N-acetylglucosaminylphosphatidylinositol deacetylase, EC 3.5.1.89
   6-(N-acetyl-alpha-D-glucosaminyl)-1-phosphatidyl-1D-myo-inositol(1-) + water -> acetate + 6-(alpha-D-glucosaminyl)-1-phosphatidyl-1D-myo-inositol  (cytoplasm)
   Genes: HGNC:8966

21. glucosaminylphosphatidyl inositol acetyltransferase
   6-(alpha-D-glucosaminyl)-1-phosphatidyl-1D-myo-inositol + palmitoyl-CoA(4-) -> coenzyme A(4-) + N-acetyl-D-glucosaminylphosphatidylinositol  (cytoplasm)
   Genes: HGNC:23213